One subsystem of AGORA2 Rhizobium leguminosarum bv phaseoli 4292, a genome-scale metabolic model of Rhizobium leguminosarum bv phaseoli 4292, version 2.01: 12 reactions and 29 genes.

1. N-Acetylglucosamine-6-Phosphate Deacetylase, EC 3.5.1.25
   N-acetyl-D-glucosamine 6-phosphate(2-) + Water => Acetate + D-Glucosamine 6-phosphate  (cytosol)
   Genes: RLEG18_RS0117380

2. Glucosamine-6-Phosphate Deaminase, EC 3.5.99.6
   D-Glucosamine 6-phosphate + Water => D-Fructose 6-phosphate + Ammonium  (cytosol)
   Genes: RLEG18_RS0126235 or RLEG18_RS0113415 or RLEG18_RS0117385

3. Glutamine-Fructose-6-Phosphate Transaminase, EC 2.6.1.16
   D-Fructose 6-phosphate + L-glutamine => D-Glucosamine 6-phosphate + L-glutamate  (cytosol)
   Genes: RLEG18_RS0106030

4. Hexosaminidase, EC 3.2.1.52
   N,N-diacetylchitobiose + Water <=> 2 N-acetyl-D-glucosamine  (cytosol)
   Genes: RLEG18_RS0115230 or RLEG18_RS0116715 or RLEG18_RS0128650

5. N-Acetylglucosamine 2-Epimerase, EC 5.1.3.8
   N-acetyl-D-glucosamine <=> N-acetyl-D-mannosamine  (cytosol)
   Genes: RLEG18_RS0110985

6. N-Acetyl-D-Mannosamine Kinase, EC 2.7.1.60
   N-acetyl-D-mannosamine + ATP => N-acetyl-D-mannosamine 6-phosphate(2-) + ADP + proton  (cytosol)
   Genes: RLEG18_RS0115225

7. UDP-6-sulfo-6-deoxyglucose sulfohydrolase, EC 3.13.1.1
   Water + UDP-6-sulfoquinovose => proton + Sulfite + UDPglucose  (cytosol)
   Genes: RLEG18_RS0113930

8. beta-1,4-N-acetylmannosaminyltransferase, EC 2.4.1.187
   UDP-N-acetyl-D-mannosamine + Undecaprenyl diphospho N-acetyl-glucosamine <=> N-Acetyl-beta-D-mannosaminyl-1,4-N-acetyl-D- glucosaminyldiphosphoundecaprenol + proton + UDP  (cytosol)
   Genes: RLEG18_RS0121975

9. UDP-N-Acetylglucosamine Diphosphorylase, EC 2.7.7.23
   N-Acetyl-D-glucosamine 1-phosphate + proton + UTP => Diphosphate + UDP-N-acetyl-alpha-D-glucosamine(2-)  (cytosol)
   Genes: (RLEG18_RS0133995 or RLEG18_RS0106025) and (RLEG18_RS0133995 or RLEG18_RS0106025)

10. UDP-N-Acetylglucosamine 4-Epimerase, EC 5.1.3.7
   UDP-N-acetyl-alpha-D-glucosamine(2-) <=> UDP-N-acetyl-D-galactosamine(2-)  (cytosol)
   Genes: RLEG18_RS0113940 or RLEG18_RS0110670 or RLEG18_RS0133740 or RLEG18_RS0134015 or RLEG18_RS0118450 or RLEG18_RS0121170 or RLEG18_RS0113570 or RLEG18_RS0127890 or RLEG18_RS0127125 or RLEG18_RS0117685 or RLEG18_RS0114065 or RLEG18_RS0104640 or RLEG18_RS0103800

11. UDP-N-acetylglucosamine acyltransferase, EC 2.3.1.129
   (R)-3-Hydroxytetradecanoyl-[acyl-carrier protein] + UDP-N-acetyl-alpha-D-glucosamine(2-) <=> acyl carrier protein + UDP-3-O-(3-hydroxytetradecanoyl)-N-acetylglucosamine  (cytosol)
   Genes: RLEG18_RS0105425

12. UDP-N-acetylglucosamine 1-carboxyvinyltransferase (EC 2.5.1.7)
   Phosphoenolpyruvate + UDP-N-acetyl-alpha-D-glucosamine(2-) <=> hydrogenphosphate + UDP-N-acetyl-3-O-(1-carboxyvinyl)-D-glucosamine  (cytosol)
   Genes: RLEG18_RS0121220

Genes: RLEG18_RS0110985, RLEG18_RS0117380, RLEG18_RS0115230, RLEG18_RS0116715, RLEG18_RS0128650, RLEG18_RS0115225, RLEG18_RS0126235, RLEG18_RS0113415, RLEG18_RS0117385, RLEG18_RS0106030, RLEG18_RS0113930, RLEG18_RS0121975, RLEG18_RS0113940, RLEG18_RS0110670, RLEG18_RS0133740, RLEG18_RS0134015, RLEG18_RS0118450, RLEG18_RS0121170, RLEG18_RS0113570, RLEG18_RS0127890, RLEG18_RS0127125, RLEG18_RS0117685, RLEG18_RS0114065, RLEG18_RS0104640, RLEG18_RS0103800, RLEG18_RS0105425, RLEG18_RS0121220, RLEG18_RS0133995, RLEG18_RS0106025

Subsystem: Aminosugar metabolism